Pathway: RNA polymerase - Flagellimonas sp. MMG031
KEGG pathway fld03020
Organism: Flagellimonas sp. MMG031 (Prokaryotes > Bacteria > Bacteroidota > Flagellimonas)
The steps and any description are KEGG's general ones. This genome's genes are matched to them by orthology.
Only part of this genome's gene assignments is listed here.
Class: Genetic Information Processing > Transcription

## Genes
  rpoB (ABNE31_07220): DNA-directed RNA polymerase subunit beta [K03043; EC 2.7.7.6]
  rpoC (ABNE31_07225): DNA-directed RNA polymerase subunit beta' [K03046; EC 2.7.7.6]
